Membrane Lipid Metabolism in Pseudomonas putida KT2440
Subsystem of m9-EX_fer_e:2.91Context_Model (extrevaro/e-merlin), a genome-scale metabolic model of Pseudomonas putida KT2440. It holds 42 reactions and 24 genes.
The model file names no subsystems; reactions are grouped by the subsystem or pathway that their identifiers have in BiGG, VMH, KEGG or MetaCyc, so a group may be only a fragment of its pathway.

reaction | equation | compartment | EC | gene rule | PMID
Acyl-CoA dehydrogenase (octadecanoyl-CoA) | FAD + Stearoyl-CoA (n-C18:0CoA) ⇌ FADH2 + Trans-Octadec-2-enoyl-CoA | cytosol | - | PP_0368 or PP_1893 | -
3-hydroxyacyl-CoA dehydratase (3-hydroxyoctadecanoyl-CoA) | (S)-3-Hydroxyoctadecanoyl-CoA ⇌ H2O + Trans-Octadec-2-enoyl-CoA | cytosol | 4.2.1.134, 4.2.1.17 | PP_2136 or PP_2217 | -
3-hydroxyacyl-CoA dehydratase (3-hydroxyoctanoyl-CoA) | (S)-3-Hydroxyoctanoyl-CoA ⇌ H2O + Trans-Oct-2-enoyl-CoA | cytosol | 4.2.1.17, 4.2.1.74 | PP_2047 or PP_2136 or PP_2217 | -
Acyl-CoA dehydrogenase (octanoyl-CoA) | FAD + Octanoyl-CoA (n-C8:0CoA) ⇌ FADH2 + Trans-Oct-2-enoyl-CoA | cytosol | 1.3.3.6, 1.3.8.7, 1.3.8.8 | PP_1893 or PP_2039 or PP_2048 | -
3-hydroxyacyl-CoA dehydratase (3-hydroxydecanoyl-CoA) | (S)-3-Hydroxydecanoyl-CoA ⇌ Trans-Dec-2-enoyl-CoA + H2O | cytosol | 4.2.1.17, 4.2.1.74 | PP_2047 or PP_2136 or PP_2217 | -
Acyl-CoA dehydrogenase (decanoyl-CoA) | Decanoyl-CoA (n-C10:0CoA) + FAD ⇌ Trans-Dec-2-enoyl-CoA + FADH2 | cytosol | 1.3.99.3 | PP_1893 or PP_2039 or PP_2048 or PP_2437 | -
3-hydroxyacyl-CoA dehydratase (3-hydroxydodecanoyl-CoA) | (S)-3-Hydroxydodecanoyl-CoA ⇌ Trans-Dodec-2-enoyl-CoA + H2O | cytosol | 4.2.1.17, 4.2.1.74 | PP_2047 or PP_2136 or PP_2217 | -
Acyl-CoA dehydrogenase (dodecanoyl-CoA) | Dodecanoyl-CoA (n-C12:0CoA) + FAD ⇌ Trans-Dodec-2-enoyl-CoA + FADH2 | cytosol | 1.3.3.6, 1.3.8.7, 1.3.8.8 | PP_1893 or PP_2039 or PP_2048 or PP_2437 | -
3-hydroxyacyl-CoA dehydratase (3-hydroxytetradecanoyl-CoA) | (S)-3-Hydroxytetradecanoyl-CoA ⇌ H2O + Trans-Tetradec-2-enoyl-CoA | cytosol | 4.2.1.17, 4.2.1.74 | PP_2047 or PP_2136 or PP_2217 | -
Acyl-CoA dehydrogenase (tetradecanoyl-CoA) | FAD + Tetradecanoyl-CoA (n-C14:0CoA) ⇌ FADH2 + Trans-Tetradec-2-enoyl-CoA | cytosol | 1.3.3.6, 1.3.8.7, 1.3.8.8 | PP_1893 or PP_2039 or PP_2048 or PP_2437 | -
3-hydroxyacyl-CoA dehydratase (3-hydroxyhexadecanoyl-CoA) | (S)-3-Hydroxyhexadecanoyl-CoA ⇌ H2O + Trans-Hexadec-2-enoyl-CoA | cytosol | 4.2.1.17, 4.2.1.74 | PP_2136 or PP_2217 | -
Acyl-CoA dehydrogenase (hexadecanoyl-CoA) | FAD + Palmitoyl-CoA (n-C16:0CoA) ⇌ FADH2 + Trans-Hexadec-2-enoyl-CoA | cytosol | 1.3.3.6, 1.3.8.7, 1.3.8.8 | PP_0368 or PP_1893 | -
3-hydroxyacyl-CoA dehydrogenase (acetoacetyl-CoA) | (S)-3-Hydroxybutanoyl-CoA + NAD+ → Acetoacetyl-CoA + H+ + NADH | cytosol | 1.1.1.35 | PP_2136 or PP_2214 or PP_3755 | -
3-ketoacyl-CoA thiolase | Acetoacetyl-CoA + CoA → 2 Acetyl-CoA | cytosol | 2.3.1.9 | PP_2137 or PP_2215 | -
Beta-ketoacyl-ACP synthase (2) | Acetyl-CoA + H+ + Malonyl-[acyl-carrier protein] → Acetoacetyl-ACP + CO2 + CoA | cytosol | 2.3.1.180 | PP_4379 or PP_4545 | -
Acetyl-CoA C-acetyltransferase | 2 Acetyl-CoA ⇌ Acetoacetyl-CoA + CoA | cytosol | 2.3.1.9 | PP_2051 or PP_3754 or PP_4636 | -
Acetyl-CoA carboxylase | Acetyl-CoA + ATP C10H12N5O13P3 + Bicarbonate → ADP C10H12N5O10P2 + H+ + Malonyl CoA C24H33N7O19P3S + Phosphate | cytosol | 6.4.1.2 | PP_0558 and PP_0559 and PP_1607 and PP_1996 | -
Malonyl-CoA-ACP transacylase | Acyl carrier protein + Malonyl CoA C24H33N7O19P3S ⇌ CoA + Malonyl-[acyl-carrier protein] | cytosol | 2.3.1.-, 2.3.1.0, 2.3.1.39 | PP_1913 and PP_1915 | -
3-hydroxyacyl-CoA dehydrogenase (3-oxohexanoyl-CoA) | (S)-3-Hydroxyhexanoyl-CoA + NAD+ → 3-Oxohexanoyl-CoA + H+ + NADH | cytosol | 1.1.1.211, 1.1.1.35 | PP_2136 or PP_2214 | -
3-ketoacyl-CoA thiolase | 3-Oxohexanoyl-CoA + CoA → Acetyl-CoA + Butanoyl-CoA | cytosol | - | PP_2137 or PP_2215 | -
Acyl-CoA dehydrogenase (butanoyl-CoA) | Butanoyl-CoA + FAD ⇌ Crotonoyl-CoA + FADH2 | cytosol | 1.3.3.6, 1.3.8.1, 1.3.8.7 | PP_1893 or PP_2216 | -
3-hydroxyacyl-CoA dehydratase (3-hydroxybutanoyl-CoA) | (S)-3-Hydroxybutanoyl-CoA ⇌ Crotonoyl-CoA + H2O | cytosol | 4.2.1.150, 4.2.1.17, 4.2.1.55 | PP_2136 or PP_2217 | -
3-hydroxyacyl-CoA dehydrogenase (3-oxooctanoyl-CoA) | (S)-3-Hydroxyoctanoyl-CoA + NAD+ → 3-Oxooctanoyl-CoA + H+ + NADH | cytosol | 1.1.1.211, 1.1.1.35 | PP_2136 or PP_2214 | -
3-ketoacyl-CoA thiolase | 3-Oxooctanoyl-CoA + CoA → Acetyl-CoA + Hexanoyl-CoA (n-C6:0CoA) | cytosol | - | PP_2137 or PP_2215 | -
Acyl-CoA dehydrogenase (hexanoyl-CoA) | FAD + Hexanoyl-CoA (n-C6:0CoA) ⇌ FADH2 + Trans-Hex-2-enoyl-CoA | cytosol | 1.3.99.3 | PP_1893 or PP_2039 or PP_2048 or PP_2216 | -
3-hydroxyacyl-CoA dehydratase (3-hydroxyhexanoyl-CoA) | (S)-3-Hydroxyhexanoyl-CoA ⇌ H2O + Trans-Hex-2-enoyl-CoA | cytosol | 4.2.1.17, 4.2.1.74 | PP_2047 or PP_2136 or PP_2217 | -
3-hydroxyacyl-CoA dehydrogenase (3-oxodecanoyl-CoA) | (S)-3-Hydroxydecanoyl-CoA + NAD+ → 3-Oxodecanoyl-CoA + H+ + NADH | cytosol | 1.1.1.211, 1.1.1.35 | PP_2136 or PP_2214 | -
3-ketoacyl-CoA thiolase | 3-Oxodecanoyl-CoA + CoA → Acetyl-CoA + Octanoyl-CoA (n-C8:0CoA) | cytosol | - | PP_2137 or PP_2215 | -
3-hydroxyacyl-CoA dehydrogenase (3-oxododecanoyl-CoA) | (S)-3-Hydroxydodecanoyl-CoA + NAD+ → 3-Oxododecanoyl-CoA + H+ + NADH | cytosol | 1.1.1.211, 1.1.1.35 | PP_2136 or PP_2214 | -
3-ketoacyl-CoA thiolase | 3-Oxododecanoyl-CoA + CoA → Acetyl-CoA + Decanoyl-CoA (n-C10:0CoA) | cytosol | - | PP_2137 or PP_2215 | -
3-hydroxyacyl-CoA dehydrogenase (3-oxotetradecanoyl-CoA) | (S)-3-Hydroxytetradecanoyl-CoA + NAD+ → 3-Oxotetradecanoyl-CoA + H+ + NADH | cytosol | 1.1.1.211, 1.1.1.35 | PP_2136 or PP_2214 | -
3-ketoacyl-CoA thiolase | 3-Oxotetradecanoyl-CoA + CoA → Acetyl-CoA + Dodecanoyl-CoA (n-C12:0CoA) | cytosol | - | PP_2137 or PP_2215 | -
3-hydroxyacyl-CoA dehydrogenase (3-oxohexadecanoyl-CoA) | (S)-3-Hydroxyhexadecanoyl-CoA + NAD+ → 3-Oxohexadecanoyl-CoA + H+ + NADH | cytosol | 1.1.1.211, 1.1.1.35 | PP_2136 or PP_2214 | -
3-ketoacyl-CoA thiolase | 3-Oxohexadecanoyl-CoA + CoA → Acetyl-CoA + Tetradecanoyl-CoA (n-C14:0CoA) | cytosol | - | PP_2137 or PP_2215 | -
3-hydroxyacyl-CoA dehydrogenase (3-oxooctadecanoyl-CoA) | (S)-3-Hydroxyoctadecanoyl-CoA + NAD+ → 3-Oxooctadecanoyl-CoA + H+ + NADH | cytosol | 1.1.1.35 | PP_2136 or PP_2217 | -
Acetyl-CoA acyltransferase (hexadecanoyl-CoA), (r) | 3-Oxooctadecanoyl-CoA + CoA → Acetyl-CoA + Palmitoyl-CoA (n-C16:0CoA) | cytosol | - | PP_2137 or PP_2215 | -
3-hydroxyacyl-CoA dehydrogenase (3-hydroxyacyl-CoA dehydrogenase (3-oxovaleryl-CoA)) | 3-Hydroxypentoyl-CoA + NAD+ → 3-Ocopentanoyl-CoA + H+ + NADH | cytosol | - | PP_2136 or PP_2214 | -
Acetyl-CoA C-acyltransferase (3-oxovaleryl-CoA) | 3-Ocopentanoyl-CoA + CoA → Acetyl-CoA + Propanoyl-CoA | cytosol | - | PP_2137 or PP_2215 | -
3-cis-2-trans-enoyl-CoA isomerase | Hexadecenoyl-CoA (n-C16:1CoA) → Trans-Hexadec-2-enoyl-CoA | cytosol | 5.3.3.8 | PP_2136 | -
3-cis-2-trans-enoyl-CoA isomerase | Octadecenoyl-CoA (n-C18:1CoA) → Trans-Octadec-2-enoyl-CoA | cytosol | 5.3.3.8 | PP_2136 | -
3-cis-2-trans-enoyl-CoA isomerase | Tetradecenoyl-CoA (n-C14:1CoA) → Trans-Tetradec-2-enoyl-CoA | cytosol | 5.3.3.8 | PP_2136 | -
3-hydroxyacyl-CoA dehydratase (3-hydroxypentanoyl-CoA) | 3-Hydroxypentoyl-CoA ⇌ H2O + Pent-2-enoyl-CoA | cytosol | - | PP_2136 or PP_2217 | -